One subsystem of HOT1A3_annotate_genome_gapfill_model_SEED_model (wosnat/HOT1A3-model), a genome-scale metabolic model of an organism or community that the file does not name: 8 reactions and 6 genes.
The model file names no subsystems; reactions are grouped by the subsystem or pathway that their identifiers have in BiGG, VMH, KEGG or MetaCyc, so a group may be only a fragment of its pathway.

1. L-Valine:pyruvate aminotransferase, EC 2.6.1.66
   Pyruvate + L-Valine <=> L-Alanine + 3-Methyl-2-oxobutanoate  (cytosol_0)
   Genes: ACZ81_RS11410

2. acetyl CoA 3 methyl 2 oxobutanoate C acetyltransferase thioester hydrolysing carboxymethyl forming, EC 2.3.3.13, 4.1.3.12
   H2O + Acetyl-CoA + 3-Methyl-2-oxobutanoate => CoA + H+ + 2-Isopropylmalate  (cytosol_0)
   Genes: ACZ81_RS04565

3. 2-Isopropylmalate hydro-lyase, EC 4.2.1.33
   2-Isopropylmalate <=> H2O + 2-Isopropylmaleate  (cytosol_0)
   Genes: ACZ81_RS04555 or ACZ81_RS04550

4. 3-Isopropylmalate hydro-lyase, EC 4.2.1.33
   3-Isopropylmalate <=> H2O + 2-Isopropylmaleate  (cytosol_0)
   Genes: ACZ81_RS04550 or ACZ81_RS04555

5. 3-Isopropylmalate:NAD+ oxidoreductase, EC 1.1.1.85
   NAD + 3-Isopropylmalate <=> NADH + H+ + 2-isopropyl-3-oxosuccinate  (cytosol_0)
   Genes: ACZ81_RS04560

6. 2-Oxo-4-methyl-3-carboxypentanoate decarboxylation
   H+ + 2-isopropyl-3-oxosuccinate => CO2 + 4MOP  (cytosol_0)
   Genes: ACZ81_RS04560

7. 2 3 Dihydroxy 3 methylpentanoate hydro lyase, EC 4.2.1.9
   2,3-Dihydroxy-3-methylvalerate => H2O + 3MOP  (cytosol_0)
   Genes: ACZ81_RS19600

8. 2R 3S 3 methylmalate NAD plus oxidoreductase, EC 1.1.1.85
   NADH + CO2 + 2-Oxobutyrate <=> NAD + D-erythro-3-Methylmalate  (cytosol_0)
   Genes: ACZ81_RS04560

Genes: ACZ81_RS04565, ACZ81_RS11410, ACZ81_RS04550, ACZ81_RS04555, ACZ81_RS04560, ACZ81_RS19600

Subsystem: Valine, leucine and isoleucine biosynthesis